wt_unconstrained (babakml/FBA_perturbation), a genome-scale metabolic model of an organism or community that the file does not name: subsystems with one or two reactions
The model file names no subsystems; reactions are grouped by the subsystem or pathway that their identifiers have in BiGG, VMH, KEGG or MetaCyc, so a group may be only a fragment of its pathway.

- Alpha-D-Ribose 5-phosphate + ATP ⇌ 5-Phospho-alpha-D-ribose 1-diphosphate + H+ + AMP in the cytosol. phosphoribosylpyrophosphate synthetase (EC 2.7.6.1), encoded by EF3163 or EF2073.
Subsystem: Histidine metabolism

- glyc_R + ATP ⇌ ADP + H+ + 3-Phospho-D-glycerate in the cytosol. glycerate kinase (EC 2.7.1.31), encoded by EF2646.
Subsystem: Glyoxylate Metabolism

- 2 Amino 4 hydroxy 6 hydroxymethyl 7 8 dihydropteridine diphosphate + 4-Aminobenzoate ⇌ Diphosphate + Dihydropteroate in the cytosol. dihydropteroate synthase (EC 2.5.1.15), encoded by EF3265.
Subsystem: Tetrahydramethanopterin Biosynthesis

- 2 Hydrogen peroxide ⇌ 2 H2O + O2 in the cytosol. catalase (EC 1.11.1.6), encoded by EF1597.
Subsystem: ROS Detoxification

- L-Serine ⇌ Pyruvate + Ammonium in the cytosol. L-serine deaminase (EC 4.3.1.17), encoded by (EF0098 and EF0099) or (EF2721 and EF2722).
- NAD+ + 3-Phospho-D-glycerate ⇌ 3-Phosphohydroxypyruvate + H+ + NADH in the cytosol. phosphoglycerate dehydrogenase (EC 1.1.1.95), encoded by EF3141 or EF2901.
Subsystem: Glycine and Serine Metabolism

- H2O + S-Ribosyl-L-homocysteine ⇌ D-Ribose + L-Homocysteine in the cytosol. ribosylhomocysteinase (EC 4.2.1.21), encoded by EF1182.
- 5mthglu + L-Homocysteine ⇌ L-Methionine + thglu in the cytosol. 5-methyltetrahydropteroyltriglutamate-homocysteine S-methyltransferase (EC 2.1.1.14), encoded by EF0395.
Subsystem: Methionine and cysteine metabolism

- Dihydroneopterin ⇌ Glycolaldehyde + 2 Amino 4 hydroxy 6 hydroxymethyl 7 8 dihydropteridine in the cytosol. dihydroneopterin aldolase (EC 4.1.2.25), encoded by EF3269.
Subsystem: Folate biosynthesis

- Glycerol + NAD+ ⇌ Dihydroxyacetone + H+ + NADH in the cytosol. glycerol dehydrogenase (EC 1.1.1.6), encoded by EF1358 or EF0895.
- Dihydroxyacetone + ATP ⇌ ADP + H+ + Dihydroxyacetone phosphate in the cytosol. Dihydroxyacetone (glycerone) kinase (EC 2.7.1.29), encoded by EF1361 or EF1360.
Subsystem: Glycerolipid metabolism

- L-Glutamate + NADP+ + H2O ⇌ NADPH + Ammonium + 2-Oxoglutarate + H+ in the cytosol. glutamate dehydrogenase (NADP) (EC 1.4.1.4), encoded by EF1415.
- L-Glutamate + Ammonium + ATP ⇌ Phosphate + L-Glutamine + ADP + H+ in the cytosol. glutamine synthetase (EC 6.3.1.2), encoded by EF2159.
Subsystem: Glutamate metabolism

- 5-Phospho-alpha-D-ribose 1-diphosphate + H+ + Nicotinate ⇌ Diphosphate + Nicotinate D-ribonucleotide in the cytosol. NAPRTase (EC 2.4.2.11), encoded by EF2626.
Subsystem: Nicotinate and nicotinamide metabolism

- Acetyl-CoA + ATP + Bicarbonate ⇌ Phosphate + Malonyl CoA + ADP + H+ in the cytosol. acetyl-CoA carboxylase (EC 6.4.1.2), encoded by EF2875 and EF2876 and EF2877 and EF2879.
Subsystem: Membrane Lipid Metabolism

- H+ + Hydroxymethylglutaryl CoA + CoA ⇌ Acetyl-CoA + Acetoacetyl-CoA + H2O in the cytosol. Hydroxymethylglutaryl CoA synthase (EC 2.3.3.10), encoded by unknown gene.
Subsystem: Cholesterol metabolism

- Pyruvate + ATP + Bicarbonate ⇌ Phosphate + ADP + Oxaloacetate + H+ in the cytosol. pyruvate carboxylase (EC 6.4.1.1), encoded by EF2456.
Subsystem: TCA cycle

- H+ + NADH + Hydrogen peroxide ⇌ 2 H2O + NAD+ in the cytosol. NADH peroxidase (EC 1.11.1.1), encoded by EF1211.
Subsystem: NAD Metabolism

- Phosphoenolpyruvate [cytosol] + D-Sorbitol [extracellular space] ⇌ Pyruvate [cytosol] + D-Sorbitol 6-phosphate [cytosol]. D-sorbitol transport via PEP:Pyr PTS, encoded by EF0709 and (EF2603 or (EF3305 and EF3307 and EF3306)) and EF0710.
Subsystem: PEP-dependent transporter

- O2 + 2 2-Nitropropane ⇌ 2 H+ + 2 Acetone + 2 Nitrite in the cytosol. 2-nitropropane dioxygenase (EC 1.13.11.32), encoded by EF1773 or EF1667 or EF2881.
Subsystem: Nitrogen metabolism

- osbcoa + H+ ⇌ H2O + dhnacoa in the cytosol. 1,4-dihydroxy-2-naphthoyl-CoA synthase (EC 4.1.3.36), encoded by EF0445.
- CTP + L-Cysteine + D-4'-Phosphopantothenate ⇌ Phosphate + CDP + N-((R)-4-Phosphopantothenoyl)-L-cysteine + H+ in the cytosol. phosphopantothenate-cysteine ligase (EC 6.3.2.5), encoded by EF2655.
Subsystem: Vitamins and Cofactor Biosynthesis

- NADPH + H+ + Oxidized thioredoxin ⇌ Reduced thioredoxin + NADP+ in the cytosol. thioredoxin reductase (NADPH) (EC 1.8.1.9), encoded by EF1338 or EF2738 or EF2899.
Subsystem: Oxidative Phosphorylation

- H2O + Maltose ⇌ 2 D-Glucose in the cytosol. alpha-glucosidase (EC 3.2.1.20), encoded by EF1349.
Subsystem: Starch and sucrose metabolism

- Thiamin + ATP ⇌ H+ + Thiamine diphosphate + AMP in the cytosol. thiamine diphosphokinase (EC 2.7.6.2), encoded by EF3117.
- H2O + 5-amino-1-(5-phospho-D-ribosyl)imidazole ⇌ Glycolaldehyde + Phosphate + 0.5 O2 + 4-Amino-5-hydroxymethyl-2-methylpyrimidine in the cytosol. 4-amino-5-hydroxymethyl-2-methylpyrimidine synthetase, encoded by EF1225 or EF3255.
Subsystem: Thiamine metabolism

- Nicotinate D-ribonucleoside + Phosphate ⇌ Nicotinate + H+ + Alpha-D-Ribose 1-phosphate in the cytosol. purine-nucleoside phosphatase (nicotinate) (EC 2.4.2.1), encoded by EF0186 or EF0187.
- Deoxyinosine + ATP ⇌ ADP + DIMP in the cytosol. deoxyinosine kinase, encoded by EF0740.
Subsystem: Nucleotides and nucleic acids

- H2O + N Formyl L methionine ⇌ Formate + L-Methionine in the cytosol. formylmethionine deformylase (EC 3.5.1.31), encoded by EF3066.
- 3-Hydroxy-2-methylpropanoate + NAD+ ⇌ 2-Methyl-3-oxopropanoate + H+ + NADH in the cytosol. 3-hydroxyisobutyrate dehydrogenase (EC 1.1.1.31), encoded by unknown gene.
Subsystem: Amino acids and related molecules

- H2O + CO2 ⇌ H+ + Bicarbonate in the cytosol. carbonate dehydratase (HCO3 equilibration reaction) (EC 4.2.1.1), encoded by EF1711.
- 1but + NAD+ ⇌ bal + H+ + NADH in the cytosol. NADH-dependent butanol dehydrognease, putative (EC 1.1.1.-), encoded by EF0194.
Subsystem: Butanoate metabolism

- H2O + Diphosphate ⇌ H+ + 2 Phosphate in the cytosol. inorganic diphosphatase (EC 3.6.1.1), encoded by EF1611 or EF2916.
- ATP + Oxaloacetate ⇌ ADP + Phosphoenolpyruvate + CO2 in the cytosol. phosphoenolpyruvate carboxykinase (EC 4.1.1.49), encoded by unknown gene.
Subsystem: Anaplerotic Reactions

- H2O + ATP ⇌ Phosphate + H+ + ADP in the cytosol. ATP maintenance requirment (EC 3.6.1.15, 3.6.1.3, 3.6.1.5), encoded by unknown gene.
Subsystem: Biomass and maintenance functions

- L-Lysine + UDP-N-acetylmuramoyl-L-alanyl-D-glutamate + ATP ⇌ Phosphate + UDP-N-acetylmuramoyl-L-alanyl-D-glutamyl-L-lysine + ADP + H+ in the cytosol. UDP-N-acetylmuramoyl-L-alanyl-D-glutamate-lysine synthetase (alpha-glutamate) (EC 6.3.2.7), encoded by EF2585 or EF0668.
Subsystem: Peptidoglycan Metabolism

- UTP + H+ + D-Glucose 1-phosphate ⇌ Diphosphate + UDPglucose in the cytosol. UTP-glucose-1-phosphate uridylyltransferase (EC 2.7.7.9), encoded by EF1746.
Subsystem: Galactose metabolism

- H+ + ATP + Pantetheine 4'-phosphate ⇌ Diphosphate + Dephospho-CoA in the cytosol. pantetheine-phosphate adenylyltransferase (EC 2.7.7.3), encoded by EF2451.
Subsystem: COA SYNTHESIS

- H+ + Phenylpyruvate ⇌ CO2 + Phenylacetaldehyde in the cytosol. Phenylpyruvate decarboxylase, encoded by unknown gene.
Subsystem: Phenylalanine metabolism

- Uridine + ITP ⇌ H+ + UMP + IDP in the cytosol. uridine kinase (ITP:Uridine) (EC 2.7.1.48), encoded by EF0825.
Subsystem: Pyrimidine metabolism

- Acetyl-CoA + L-Serine ⇌ O-Acetyl-L-serine + CoA in the cytosol. serine O-acetyltransferase (EC 2.3.1.30), encoded by EF0044.
- Hydrogen sulfide + O-Acetyl-L-serine ⇌ Acetate + H+ + L-Cysteine in the cytosol. cysteine synthase (EC 2.5.1.47), encoded by EF1584 or EF0289.
Subsystem: Cysteine Metabolism

- Phosphoenolpyruvate [cytosol] + Cellobiose [extracellular space] ⇌ Pyruvate [cytosol] + 6-Phospho-beta-D-glucosyl-(1,4)-D-glucose [cytosol]. cellobiose transport via PEP:Pyr PTS, encoded by EF0709 and ((EF3285 or EF1160 or EF0292 or EF1769 or EF0834 or EF2257) or (EF1769 or EF1159) or (EF1013 and EF1012) or (EF1017 and EF1019 and EF1018)) and EF0710.
Subsystem: Transport, Inner Membrane

- Glycerol 3-phosphate + CTP + H+ ⇌ Diphosphate + CDPglycerol in the cytosol. glycerol-3-phosphate cytidylyltransferase (EC 2.7.7.39), encoded by EF1175.
Subsystem: Teichoic acid biosynthesis

- 2 Reduced glutathione + NADP+ ⇌ NADPH + Oxidized glutathione + H+ in the cytosol. glutathione-disulfide reductase (EC 1.8.1.7), encoded by EF3270.
Subsystem: Glutathione metabolism

- Menaquinone 7 + H+ + NADH ⇌ NAD+ + Menaquinol 7 in the cytosol. NADH dehydrogenase (Menaquinone 7 & no proton) (EC 1.6.5.3), encoded by EF3257 or EF2581 or EF1932 or EF2055.
Subsystem: Membrane bioenergetics

- Citrate ⇌ Acetate + Oxaloacetate in the cytosol. Citrate lyase (EC 4.1.3.6), encoded by EF3319 and EF3322 and EF3320.
Subsystem: Citric Acid Cycle

- L-Lactate [cytosol] + H+ [cytosol] ⇌ L-Lactate [extracellular space] + H+ [extracellular space]. L-lactate transport in/out via proton symporter, encoded by unknown gene.
Subsystem: Transport, Peroxisomal

- H+ + O2 + NADH ⇌ NAD+ + Hydrogen peroxide in the cytosol. NADH oxidase (H2O2 forming), encoded by EF1586 or EF2989.
Subsystem: Respiration

- Pyruvate + Phosphate + ATP ⇌ Diphosphate + Phosphoenolpyruvate + H+ + AMP in the cytosol. pyruvate phosphate dikinase (EC 2.7.9.1), encoded by unknown gene.
Subsystem: Central Metabolism

- alac_S + H+ ⇌ actn_R + CO2 in the cytosol. acetolactate decarboxylase (EC 4.1.1.5), encoded by EF1214.
Subsystem: Carbohydrate Metabolism